Transport in an organism or community that the file does not name
Subsystem of 1357 (emmaatlls/git_repository_emma), a genome-scale metabolic model of an organism or community that the file does not name. It holds 88 reactions and 91 genes.
The model file names no subsystems; reactions are grouped by the subsystem or pathway that their identifiers have in BiGG, VMH, KEGG or MetaCyc, so a group may be only a fragment of its pathway.

reaction | equation | compartment | EC | gene rule | PMID
ACGApts: N-Acetyl-D-glucosamine transport via PEP:Pyr PTS | N-Acetyl-D-glucosamine [extracellular space] + Phosphoenolpyruvate [cytosol] → N-Acetyl-D-glucosamine 6-phosphate [cytosol] + Pyruvate [cytosol] | several | - | DGOLGJ_02477 or DGOLGJ_03176 | -
GALpts: Galactose transport via PTS | D-Galactose [extracellular space] + Phosphoenolpyruvate [cytosol] ⇌ D-Galactose 6-phosphate [cytosol] + Pyruvate [cytosol] | several | - | DGOLGJ_03176 | -
ADNt2: Adenosine transport in via proton symport | Adenosine [extracellular space] + H+ [extracellular space] → Adenosine [cytosol] + H+ [cytosol] | several | - | DGOLGJ_02018 | -
ALAabc: L-alanine transport via ABC system | L-Alanine [extracellular space] + ATP [cytosol] + H2O [cytosol] → ADP [cytosol] + L-Alanine [cytosol] + H+ [cytosol] + Phosphate [cytosol] | several | - | DGOLGJ_02834 or DGOLGJ_03927 or DGOLGJ_03928 or (DGOLGJ_02045 and DGOLGJ_02048 and DGOLGJ_02070) | -
ARBTpts: Arbutin transport via PEPPyr PTS | Arbutin [extracellular space] + Phosphoenolpyruvate [cytosol] → Arbutin 6-phosphate [cytosol] + Pyruvate [cytosol] | several | - | DGOLGJ_02477 or DGOLGJ_03176 | -
ASPabc: L-aspartate transport via ABC system | L-Aspartate [extracellular space] + ATP [cytosol] + H2O [cytosol] → ADP [cytosol] + L-Aspartate [cytosol] + H+ [cytosol] + Phosphate [cytosol] | several | 3.6.3.21 | DGOLGJ_02834 or DGOLGJ_03927 or DGOLGJ_03928 or (DGOLGJ_03927 and DGOLGJ_03928) | -
BUTSabc: Butanesulfonate transport via ABC system | ATP [cytosol] + Butanesulfonate [extracellular space] + H2O [cytosol] → ADP [cytosol] + Butanesulfonate [cytosol] + H+ [cytosol] + Phosphate [cytosol] | several | - | DGOLGJ_01998 and DGOLGJ_03809 | -
CHSTEROLt_1: MNXR1163 | ATP [cytosol] + Chsterol c [extracellular space] + H2O [cytosol] → ADP [cytosol] + Chsterol c [cytosol] + H+ [cytosol] + Phosphate [cytosol] | several | - | - | -
COabc: Cobalt transport via ABC system | ATP [cytosol] + Co2+ [extracellular space] + H2O [cytosol] → ADP [cytosol] + Co2+ [cytosol] + H+ [cytosol] + Phosphate [cytosol] | several | - | DGOLGJ_02598 | -
CSNt2: Cytosine transport in via proton symport | Cytosine [extracellular space] + H+ [extracellular space] → Cytosine [cytosol] + H+ [cytosol] | several | - | DGOLGJ_02018 or DGOLGJ_03076 or DGOLGJ_03915 | -
CYSabc: L-cysteine transport via ABC system | ATP [cytosol] + L-Cysteine [extracellular space] + H2O [cytosol] → ADP [cytosol] + L-Cysteine [cytosol] + H+ [cytosol] + Phosphate [cytosol] | several | 3.6.3.21 | DGOLGJ_02834 or DGOLGJ_03927 or DGOLGJ_03928 | -
ETHSabc: Ethanesulfonate transport via ABC system | ATP [cytosol] + Ethanesulfonate [extracellular space] + H2O [cytosol] → ADP [cytosol] + Ethanesulfonate [cytosol] + H+ [cytosol] + Phosphate [cytosol] | several | - | DGOLGJ_01998 and DGOLGJ_03809 | -
FE2abc: Iron (II) transport via ABC system | ATP [cytosol] + Fe2+ [extracellular space] + H2O [cytosol] → ADP [cytosol] + Fe2+ [cytosol] + H+ [cytosol] + Phosphate [cytosol] | several | - | DGOLGJ_02352 or DGOLGJ_04889 | -
FE3t: Ferric iron uptake, plasma membrane | Iron (Fe3+) [extracellular space] ⇌ Iron (Fe3+) [cytosol] | several | - | DGOLGJ_03718 | -
FRUpts: D-fructose transport via PEP:Pyr PTS | D-Fructose [extracellular space] + Phosphoenolpyruvate [cytosol] → D-Fructose 1-phosphate [cytosol] + Pyruvate [cytosol] | several | - | DGOLGJ_02475 or DGOLGJ_02477 or DGOLGJ_03176 or (DGOLGJ_02475 and DGOLGJ_02477) | -
GALURt2r: D-galacturonate transport via proton symport, reversible | D-Galacturonate [extracellular space] + H+ [extracellular space] → D-Galacturonate [cytosol] + H+ [cytosol] | several | - | DGOLGJ_01360 | -
GAMpts: D-glucosamine transport via PEP:Pyr PTS | D-Glucosamine [extracellular space] + Phosphoenolpyruvate [cytosol] → D-Glucosamine 6-phosphate [cytosol] + Pyruvate [cytosol] | several | - | DGOLGJ_02477 or DGOLGJ_03176 | -
GLCURt2r: D-glucuronate transport via proton symport, reversible | D-Glucuronate [extracellular space] + H+ [extracellular space] → D-Glucuronate [cytosol] + H+ [cytosol] | several | - | DGOLGJ_01360 | -
GLCpts: D-glucose transport via PEP:Pyr PTS | D-Glucose [extracellular space] + Phosphoenolpyruvate [cytosol] → D-Glucose 6-phosphate [cytosol] + Pyruvate [cytosol] | several | - | DGOLGJ_02477 or DGOLGJ_03176 | -
GLNabc: L-glutamine transport via ABC system | ATP [cytosol] + L-Glutamine [extracellular space] + H2O [cytosol] → ADP [cytosol] + L-Glutamine [cytosol] + H+ [cytosol] + Phosphate [cytosol] | several | 3.6.3.21 | DGOLGJ_02834 or DGOLGJ_02859 or DGOLGJ_03927 or DGOLGJ_03928 or (DGOLGJ_01630 and DGOLGJ_02834) or (DGOLGJ_03645 and DGOLGJ_03928) or (DGOLGJ_03927 and DGOLGJ_03928) | -
GLUabc: L-glutamate transport via ABC system | ATP [cytosol] + L-Glutamate [extracellular space] + H2O [cytosol] → ADP [cytosol] + L-Glutamate [cytosol] + H+ [cytosol] + Phosphate [cytosol] | several | 3.6.3.21 | DGOLGJ_02834 or DGOLGJ_03927 or DGOLGJ_03928 or (DGOLGJ_02833 and DGOLGJ_03928) or (DGOLGJ_03927 and DGOLGJ_03928) | -
GLYBabc: Glycine betaine transport via ABC system | ATP [cytosol] + Glycine betaine [extracellular space] + H2O [cytosol] → ADP [cytosol] + Glycine betaine [cytosol] + H+ [cytosol] + Phosphate [cytosol] | several | - | DGOLGJ_00542 or (DGOLGJ_03120 and DGOLGJ_03919) | -
GLYBt2r: Glycine betaine transport via proton symport, reversible | Glycine betaine [extracellular space] + H+ [extracellular space] → Glycine betaine [cytosol] + H+ [cytosol] | several | - | DGOLGJ_01740 | -
GLYC3Pt6: Glycerol-3-phosphate : phosphate antiporter | Glycerol 3-phosphate [extracellular space] + Phosphate [cytosol] → Glycerol 3-phosphate [cytosol] + Phosphate [extracellular space] | several | - | DGOLGJ_02790 | -
GLYabcpp: Glycine transport via ABC system | ATP [cytosol] + Glycine [periplasm] + H2O [cytosol] → ADP [cytosol] + Glycine [cytosol] + H+ [cytosol] + Phosphate [cytosol] | several | - | (DGOLGJ_02048 and DGOLGJ_04216) or (DGOLGJ_02277 and DGOLGJ_02278 and DGOLGJ_02279 and DGOLGJ_02280) | -
GTHRDt2_1: Glutathione transport | ATP [cytosol] + Reduced glutathione [extracellular space] + H2O [cytosol] → ADP [cytosol] + Reduced glutathione [cytosol] + H+ [cytosol] + Phosphate [cytosol] | several | - | DGOLGJ_03928 | -
H2St1: H2s transport (diffusion) | Hydrogen sulfide [cytosol] ⇌ Hydrogen sulfide [extracellular space] | several | - | none (spontaneous) | -
HEMEti: Heme transport via ABC system | ATP [cytosol] + H2O [cytosol] + Protoheme [extracellular space] → ADP [cytosol] + H+ [cytosol] + Protoheme [cytosol] + Phosphate [cytosol] | several | 3.6.3.41 | DGOLGJ_00104 | -
HEXSabc: Hexanesulfonate transport via ABC system | ATP [cytosol] + H2O [cytosol] + Hexanesulfonate [extracellular space] → ADP [cytosol] + H+ [cytosol] + Hexanesulfonate [cytosol] + Phosphate [cytosol] | several | - | DGOLGJ_01998 and DGOLGJ_03809 | -
HGt: Mercury transport | Mercury charged 2 [extracellular space] ⇌ Mercury charged 2 [cytosol] | several | - | DGOLGJ_04165 | -
HISabc: L-histidine transport via ABC system | ATP [cytosol] + H2O [cytosol] + L-Histidine [extracellular space] → ADP [cytosol] + H+ [cytosol] + L-Histidine [cytosol] + Phosphate [cytosol] | several | 3.6.3.21 | DGOLGJ_02522 or DGOLGJ_02523 or DGOLGJ_02834 or DGOLGJ_03927 or DGOLGJ_03928 | -
HPACt2r: Ydroxyphenylacetate transport in via proton symporter | 4-Hydroxyphenylacetate [extracellular space] + H+ [extracellular space] → 4-Hydroxyphenylacetate [cytosol] + H+ [cytosol] | several | - | - | -
ILEabc: L-isoleucine transport via ABC system | ATP [cytosol] + H2O [cytosol] + L-Isoleucine [extracellular space] → ADP [cytosol] + H+ [cytosol] + L-Isoleucine [cytosol] + Phosphate [cytosol] | several | - | DGOLGJ_02834 or DGOLGJ_03927 or DGOLGJ_03928 or (DGOLGJ_02045 and DGOLGJ_02048 and DGOLGJ_02070) | -
ILEt2r: L isoleucine reversible transport via proton symport | H+ [extracellular space] + L-Isoleucine [extracellular space] → H+ [cytosol] + L-Isoleucine [cytosol] | several | - | DGOLGJ_02230 | -
INSTt2: Inositol transport in via proton symport | H+ [extracellular space] + Myo-Inositol [extracellular space] → H+ [cytosol] + Myo-Inositol [cytosol] | several | - | DGOLGJ_01009 | -
INSt2: Inosine transport in via proton symport | H+ [extracellular space] + Inosine [extracellular space] → H+ [cytosol] + Inosine [cytosol] | several | - | DGOLGJ_02018 | -
ISTNTabc: Isethionate transport via ABC system | ATP [cytosol] + H2O [cytosol] + Isethionate [extracellular space] → ADP [cytosol] + H+ [cytosol] + Isethionate [cytosol] + Phosphate [cytosol] | several | - | DGOLGJ_01998 and DGOLGJ_03809 | -
Kt1: Potassium transport via uniport (facilitated diffusion) | Potassium [extracellular space] ⇌ Potassium [cytosol] | several | - | DGOLGJ_03902 | -
LEUabc: L-leucine transport via ABC system | ATP [cytosol] + H2O [cytosol] + L-Leucine [extracellular space] → ADP [cytosol] + H+ [cytosol] + L-Leucine [cytosol] + Phosphate [cytosol] | several | - | DGOLGJ_02834 or DGOLGJ_03927 or DGOLGJ_03928 or (DGOLGJ_02045 and DGOLGJ_02048 and DGOLGJ_02070) | -
LEUt4rpp: L-leucine transport in via sodium symport | L-Leucine [periplasm] + Sodium [periplasm] ⇌ L-Leucine [cytosol] + Sodium [cytosol] | several | - | DGOLGJ_00290 | -
LEUt2r: L leucine reversible transport via proton symport | H+ [extracellular space] + L-Leucine [extracellular space] → H+ [cytosol] + L-Leucine [cytosol] | several | - | DGOLGJ_02230 | -
LYSt3r: L lysine transport out via proton antiport reversible | H+ [extracellular space] + L-Lysine [cytosol] → H+ [cytosol] + L-Lysine [extracellular space] | several | - | DGOLGJ_01609 | -
MANpts: D-mannose transport via PEP:Pyr PTS | D-Mannose [extracellular space] + Phosphoenolpyruvate [cytosol] → D-Mannose 6-phosphate [cytosol] + Pyruvate [cytosol] | several | - | DGOLGJ_02477 or DGOLGJ_03176 | -
METDabc: D-methionine transport via ABC system | ATP [cytosol] + H2O [cytosol] + D-Methionine [extracellular space] → ADP [cytosol] + H+ [cytosol] + D-Methionine [cytosol] + Phosphate [cytosol] | several | - | DGOLGJ_01062 or DGOLGJ_03230 | -
METabc: L-methionine transport via ABC system | ATP [cytosol] + H2O [cytosol] + L-Methionine [extracellular space] → ADP [cytosol] + H+ [cytosol] + L-Methionine [cytosol] + Phosphate [cytosol] | several | - | DGOLGJ_02834 or DGOLGJ_03230 or DGOLGJ_03927 or DGOLGJ_03928 | -
MNLpts: Mannitol transport via PEP:Pyr PTS | D-Mannitol [extracellular space] + Phosphoenolpyruvate [cytosol] → D-Mannitol 1-phosphate [cytosol] + Pyruvate [cytosol] | several | - | DGOLGJ_02477 or DGOLGJ_03176 | -
MNabc: Manganese transport via ABC system | ATP [cytosol] + H2O [cytosol] + Manganese [extracellular space] → ADP [cytosol] + H+ [cytosol] + Manganese [cytosol] + Phosphate [cytosol] | several | 3.6.3.35 | DGOLGJ_02888 | -
MSO3abc: Methanesulfonate transport via ABC system | ATP [cytosol] + H2O [cytosol] + Methanesulfonate [extracellular space] → ADP [cytosol] + H+ [cytosol] + Methanesulfonate [cytosol] + Phosphate [cytosol] | several | - | DGOLGJ_01998 and DGOLGJ_03809 | -
NADHNQR: NADH: quinone oxidoreductas, NQR-type | 4 H+ [cytosol] + Sodium [cytosol] + Nicotinamide adenine dinucleotide - reduced [cytosol] + Ubiquinone-8 [cytosol] → 3 H+ [periplasm] + Sodium [periplasm] + Nicotinamide adenine dinucleotide [cytosol] + Ubiquinol-8 [cytosol] | several | - | DGOLGJ_00248 and DGOLGJ_00249 and DGOLGJ_00250 and DGOLGJ_00251 and DGOLGJ_00252 and DGOLGJ_00253 | -
NIabc: Nickel transport via ABC system | ATP [cytosol] + H2O [cytosol] + Nickel [extracellular space] → ADP [cytosol] + H+ [cytosol] + Nickel [cytosol] + Phosphate [cytosol] | several | 3.6.3.24 | DGOLGJ_01062 | -
NO3t2: Nitrate transport in via proton symport | H+ [extracellular space] + Nitrate [extracellular space] → H+ [cytosol] + Nitrate [cytosol] | several | - | DGOLGJ_05117 | -
OCDCAt2pp: Octadecanoate transport via proton symport | H+ [periplasm] + Octadecanoate (n-C18:0) [periplasm] → H+ [cytosol] + Octadecanoate (n-C18:0) [cytosol] | several | - | DGOLGJ_01222 | -
OCDCEAt2pp: Octadecenoate transport via proton symport | H+ [periplasm] + Octadecenoate (n-C18:1) [periplasm] → H+ [cytosol] + Octadecenoate (n-C18:1) [cytosol] | several | - | DGOLGJ_01222 | -
PHEt2r: L phenylalanine reversible transport via proton symport | H+ [extracellular space] + L-Phenylalanine [extracellular space] → H+ [cytosol] + L-Phenylalanine [cytosol] | several | - | DGOLGJ_01670 | -
PIabc: Phosphate transport via ABC system | ATP [cytosol] + H2O [cytosol] + Phosphate [extracellular space] → ADP [cytosol] + H+ [cytosol] + 2 Phosphate [cytosol] | several | 3.6.3.27 | DGOLGJ_03580 | -
PIt7: Phosphate transport in/out via three Na+ symporter | 3 Sodium [extracellular space] + Phosphate [extracellular space] → 3 Sodium [cytosol] + Phosphate [cytosol] | several | - | DGOLGJ_02479 | -
PROabc: L-proline transport via ABC system | ATP [cytosol] + H2O [cytosol] + L-Proline [extracellular space] → ADP [cytosol] + H+ [cytosol] + Phosphate [cytosol] + L-Proline [cytosol] | several | - | DGOLGJ_00542 or DGOLGJ_02834 or DGOLGJ_03927 or DGOLGJ_03928 or (DGOLGJ_03120 and DGOLGJ_03919) | -
PTRCabc: Putrescine transport via ABC system | ATP [cytosol] + H2O [cytosol] + Putrescine [extracellular space] → ADP [cytosol] + H+ [cytosol] + Phosphate [cytosol] + Putrescine [cytosol] | several | 3.6.3.31 | DGOLGJ_02208 or DGOLGJ_02969 or DGOLGJ_03271 or DGOLGJ_03733 or DGOLGJ_04570 or (DGOLGJ_02206 and DGOLGJ_02712) or (DGOLGJ_02712 and DGOLGJ_03186) or (DGOLGJ_03003 and DGOLGJ_03004 and DGOLGJ_03736) or (DGOLGJ_03187 and DGOLGJ_03188 and DGOLGJ_03733) or (DGOLGJ_03188 and DGOLGJ_03733 and DGOLGJ_03734) | -
SERabcpp: L-serine transport via ABC system (periplasm) | ATP [cytosol] + H2O [cytosol] + L-Serine [periplasm] → ADP [cytosol] + H+ [cytosol] + Phosphate [cytosol] + L-Serine [cytosol] | several | - | DGOLGJ_02048 and DGOLGJ_04216 | -
SKMt2 | H+ [extracellular space] + Shikimate [extracellular space] → H+ [cytosol] + Shikimate [cytosol] | several | - | DGOLGJ_04994 | -
SO4t2: Sulfate transport in via proton symport | H+ [extracellular space] + Sulfate [extracellular space] → H+ [cytosol] + Sulfate [cytosol] | several | - | DGOLGJ_00856 | -
SPMDabc: Spermidine transport via ABC system | ATP [cytosol] + H2O [cytosol] + Spermidine [extracellular space] → ADP [cytosol] + H+ [cytosol] + Phosphate [cytosol] + Spermidine [cytosol] | several | 3.6.3.31 | DGOLGJ_03003 or (DGOLGJ_02206 and DGOLGJ_02712) or (DGOLGJ_02712 and DGOLGJ_03186) or (DGOLGJ_03187 and DGOLGJ_03188 and DGOLGJ_03733) or (DGOLGJ_03188 and DGOLGJ_03733 and DGOLGJ_03734) | -
STFRNAt | Staphyloferrin A [cytosol] → Staphyloferrin A [extracellular space] | several | - | DGOLGJ_04967 | -
SUCpts: Sucrose transport via PEP:Pyr PTS | Phosphoenolpyruvate [cytosol] + Sucrose [extracellular space] → Pyruvate [cytosol] + Sucrose 6-phosphate [cytosol] | several | - | DGOLGJ_02477 or DGOLGJ_03176 | -
SULAabc: Sulfoacetate transport via ABC system | ATP [cytosol] + H2O [cytosol] + Sulfoacetate [extracellular space] → ADP [cytosol] + H+ [cytosol] + Phosphate [cytosol] + Sulfoacetate [cytosol] | several | - | DGOLGJ_01998 and DGOLGJ_03809 | -
SULabc: Sulfate transport via ABC system | ATP [cytosol] + H2O [cytosol] + Sulfate [extracellular space] → ADP [cytosol] + H+ [cytosol] + Phosphate [cytosol] + Sulfate [cytosol] | several | 3.6.3.25 | DGOLGJ_03283 or DGOLGJ_03362 or DGOLGJ_04930 or (DGOLGJ_03048 and DGOLGJ_03283) | -
TAURabc: Taurine transport via ABC system | ATP [cytosol] + H2O [cytosol] + Taurine [extracellular space] → ADP [cytosol] + H+ [cytosol] + Phosphate [cytosol] + Taurine [cytosol] | several | 3.6.3.36 | DGOLGJ_03291 or DGOLGJ_03296 or DGOLGJ_03809 or (DGOLGJ_01998 and DGOLGJ_03809) | -
TREpts: Trehalose transport via PEP:Pyr PTS | Phosphoenolpyruvate [cytosol] + Trehalose [extracellular space] → Pyruvate [cytosol] + Alpha,alpha'-Trehalose 6-phosphate [cytosol] | several | 2.7.1.69 | DGOLGJ_02477 or DGOLGJ_03176 | -
TSULabc: Thiosulfate transport via ABC system | ATP [cytosol] + H2O [cytosol] + Thiosulfate [extracellular space] → ADP [cytosol] + H+ [cytosol] + Phosphate [cytosol] + Thiosulfate [cytosol] | several | 3.6.3.25 | DGOLGJ_03283 or (DGOLGJ_03048 and DGOLGJ_03283) | -
TTRCYCtm: Tetracyline/H+ Antiport | H+ [extracellular space] + Tetracycline [cytosol] → H+ [cytosol] + Tetracycline [extracellular space] | several | - | DGOLGJ_02887 | -
URATEt_1: Urate permease | H+ [extracellular space] + Urate [extracellular space] → H+ [cytosol] + Urate [cytosol] | several | - | DGOLGJ_00567 | -
URAt2: Uracil transport in via proton symport | H+ [extracellular space] + Uracil [extracellular space] → H+ [cytosol] + Uracil [cytosol] | several | - | DGOLGJ_00567 or DGOLGJ_03915 | -
VALabc: L-valine transport via ABC system | ATP [cytosol] + H2O [cytosol] + L-Valine [extracellular space] → ADP [cytosol] + H+ [cytosol] + Phosphate [cytosol] + L-Valine [cytosol] | several | - | DGOLGJ_02834 or DGOLGJ_03927 or DGOLGJ_03928 or (DGOLGJ_02045 and DGOLGJ_02048 and DGOLGJ_02070) | -
VALt2r: L valine reversible transport via proton symport | H+ [extracellular space] + L-Valine [extracellular space] → H+ [cytosol] + L-Valine [cytosol] | several | - | DGOLGJ_02230 | -
XANt2: Xanthine transport in via proton symport | H+ [extracellular space] + Xanthine [extracellular space] → H+ [cytosol] + Xanthine [cytosol] | several | - | DGOLGJ_00567 | -
ZNabc: Zinc transport via ABC system | ATP [cytosol] + H2O [cytosol] + Zinc [extracellular space] → ADP [cytosol] + H+ [cytosol] + Phosphate [cytosol] + Zinc [cytosol] | several | 3.6.3.5 | DGOLGJ_00226 or DGOLGJ_01052 | -
ACTNabc: Acetoin transport via ABC system | R Acetoin [extracellular space] + ATP [cytosol] + H2O [cytosol] → R Acetoin [cytosol] + ADP [cytosol] + H+ [cytosol] + Phosphate [cytosol] | several | - | DGOLGJ_00450 or (DGOLGJ_00260 and DGOLGJ_00450) | -
ACTNabc1: Acetoin efflux  via ABC system | R Acetoin [cytosol] + ATP [cytosol] + H2O [cytosol] → R Acetoin [extracellular space] + ADP [cytosol] + H+ [cytosol] + Phosphate [cytosol] | several | - | DGOLGJ_00260 and DGOLGJ_00450 | -
Cuabc: Copper transport via ABC system | ATP [cytosol] + Copper [extracellular space] + H2O [cytosol] → ADP [cytosol] + Copper [cytosol] + H+ [cytosol] + Phosphate [cytosol] | several | 3.6.3.4 | DGOLGJ_01686 or DGOLGJ_03655 | -
Cut1: Copper export via ATPase | ATP [cytosol] + Copper [cytosol] + H2O [cytosol] → ADP [cytosol] + Copper [extracellular space] + H+ [cytosol] + Phosphate [cytosol] | several | 3.6.3.4 | DGOLGJ_01686 or DGOLGJ_03655 or (DGOLGJ_03655 and DGOLGJ_04165) | -
MOBDabc: Molybdate transport via ABC system | ATP [cytosol] + H2O [cytosol] + Molybdate [extracellular space] → ADP [cytosol] + H+ [cytosol] + Molybdate [cytosol] + Phosphate [cytosol] | several | 3.6.3.29 | DGOLGJ_03283 or DGOLGJ_04846 or (DGOLGJ_03048 and DGOLGJ_03283) | -
MOBDabc_rev: T06232b | ATP [cytosol] + H2O [cytosol] + Molybdate [cytosol] → ADP [cytosol] + H+ [cytosol] + Molybdate [extracellular space] + Phosphate [cytosol] | several | 3.6.3.29 | - | -
RIBabc: D-ribose transport via ABC system | ATP [cytosol] + H2O [cytosol] + D-Ribose [extracellular space] → ADP [cytosol] + H+ [cytosol] + Phosphate [cytosol] + D-Ribose [cytosol] | several | 3.6.3.17 | DGOLGJ_00542 or DGOLGJ_01380 or DGOLGJ_01507 or DGOLGJ_03128 | -
RIBabc1: D ribose transport out via ABC system | ATP [cytosol] + H2O [cytosol] + D-Ribose [cytosol] → ADP [cytosol] + H+ [cytosol] + Phosphate [cytosol] + D-Ribose [extracellular space] | several | - | DGOLGJ_01380 | -
Boundary reactions, extracellular space, both ways: 4-Hydroxy-benzyl alcohol; Chloride; 3-[(3aS,4S,5R,7aS)-5-hydroxy-7a-methyl-1-oxo-octahydro-1H-indene-4-carboxylate.
Boundary reactions, cytosol, both ways: Arsenite.

Genes: DGOLGJ_02477, DGOLGJ_03176, DGOLGJ_00450, DGOLGJ_00260, DGOLGJ_02018, DGOLGJ_02834, DGOLGJ_03927, DGOLGJ_03928, DGOLGJ_02045, DGOLGJ_02048, DGOLGJ_02070, DGOLGJ_01998, DGOLGJ_03809, DGOLGJ_02598, DGOLGJ_03076, DGOLGJ_03915, DGOLGJ_01686, DGOLGJ_03655, DGOLGJ_04165, DGOLGJ_02352, DGOLGJ_04889, DGOLGJ_03718, DGOLGJ_02475, DGOLGJ_01360, DGOLGJ_02859, DGOLGJ_01630, DGOLGJ_03645, DGOLGJ_02833, DGOLGJ_00542, DGOLGJ_03120, DGOLGJ_03919, DGOLGJ_01740, DGOLGJ_02790, DGOLGJ_04216, DGOLGJ_02277, DGOLGJ_02278, DGOLGJ_02279, DGOLGJ_02280, DGOLGJ_00104, DGOLGJ_02522, DGOLGJ_02523, DGOLGJ_02230, DGOLGJ_01009, DGOLGJ_03902, DGOLGJ_00290, DGOLGJ_01609, DGOLGJ_01062, DGOLGJ_03230, DGOLGJ_02888, DGOLGJ_03283, DGOLGJ_04846, DGOLGJ_03048, DGOLGJ_00248, DGOLGJ_00249, DGOLGJ_00250, DGOLGJ_00251, DGOLGJ_00252, DGOLGJ_00253, DGOLGJ_05117, DGOLGJ_01222, DGOLGJ_01670, DGOLGJ_03580, DGOLGJ_02479, DGOLGJ_02208, DGOLGJ_02969, DGOLGJ_03271, DGOLGJ_03733, DGOLGJ_04570, DGOLGJ_02206, DGOLGJ_02712, DGOLGJ_03186, DGOLGJ_03003, DGOLGJ_03004, DGOLGJ_03736, DGOLGJ_03187, DGOLGJ_03188, DGOLGJ_03734, DGOLGJ_01380, DGOLGJ_01507, DGOLGJ_03128, DGOLGJ_04994, DGOLGJ_00856, DGOLGJ_04967, DGOLGJ_03362, DGOLGJ_04930, DGOLGJ_03291, DGOLGJ_03296, DGOLGJ_02887, DGOLGJ_00567, DGOLGJ_00226, DGOLGJ_01052